Pathway: Thiamine metabolism - Helicobacter pylori F30
KEGG pathway hpf00730
Organism: Helicobacter pylori F30 (Prokaryotes > Bacteria > Campylobacterota > Helicobacter)
Derived from the reference map by orthology, which does not show that the pathway is active here.
Class: Metabolism > Metabolism of cofactors and vitamins

## Thiamine salvage pathway, HMP/HET => TMP (module M00899, complete in this genome)
1) 5-(2-Hydroxyethyl)-4-methylthiazole => 4-Methyl-5-(2-phosphooxyethyl)thiazole. ATP + 5-(2-Hydroxyethyl)-4-methylthiazole <=> ADP + 4-Methyl-5-(2-phosphooxyethyl)thiazole (R04448, EC 2.7.1.50). Catalysed by hydroxyethylthiazole kinase: thiM (HPF30_0486).
2) New starting compound: 4-Amino-5-hydroxymethyl-2-methylpyrimidine => 4-Amino-2-methyl-5-(phosphooxymethyl)pyrimidine. ATP + 4-Amino-5-hydroxymethyl-2-methylpyrimidine <=> ADP + 4-Amino-2-methyl-5-(phosphooxymethyl)pyrimidine (R03471, EC 2.7.1.49). Catalysed by hydroxymethylpyrimidine/phosphomethylpyrimidine kinase: thiD (HPF30_0487).
3) 4-Amino-2-methyl-5-(phosphooxymethyl)pyrimidine => 4-Amino-5-hydroxymethyl-2-methylpyrimidine diphosphate. ATP + 4-Amino-2-methyl-5-(phosphooxymethyl)pyrimidine <=> ADP + 4-Amino-5-hydroxymethyl-2-methylpyrimidine diphosphate (R04509, EC 2.7.4.7). Catalysed by hydroxymethylpyrimidine/phosphomethylpyrimidine kinase: thiD.
4) 4-Amino-5-hydroxymethyl-2-methylpyrimidine diphosphate + 4-Methyl-5-(2-phosphooxyethyl)thiazole => Thiamin monophosphate. 4-Amino-5-hydroxymethyl-2-methylpyrimidine diphosphate + 4-Methyl-5-(2-phosphooxyethyl)thiazole <=> Diphosphate + Thiamin monophosphate (R03223, EC 2.5.1.3). Catalysed by thiamine-phosphate pyrophosphorylase: thiE (HPF30_0488).

## Further reactions
- 4-Amino-5-hydroxymethyl-2-methylpyrimidine diphosphate + 2-(2-Carboxy-4-methylthiazol-5-yl)ethyl phosphate => Thiamin monophosphate. 4-Amino-5-hydroxymethyl-2-methylpyrimidine diphosphate + 2-(2-Carboxy-4-methylthiazol-5-yl)ethyl phosphate <=> Thiamin monophosphate + Diphosphate + CO2 (R10712, EC 2.5.1.3). Catalysed by thiamine-phosphate pyrophosphorylase: thiE.
- Thiamine => Thiamin diphosphate. ATP + Thiamine <=> AMP + Thiamin diphosphate (R00619, EC 2.7.6.2). Catalysed by thiamine pyrophosphokinase: HPF30_0109.
- Thiamin diphosphate => Thiamin triphosphate. Thiamin diphosphate + ADP <=> Thiamin triphosphate + AMP (R11319, EC 2.7.4.3). Catalysed by adenylate kinase: adk (HPF30_0711).
- Thiamine => 4-Amino-5-hydroxymethyl-2-methylpyrimidine + 5-(2-Hydroxyethyl)-4-methylthiazole. Thiamine + H2O <=> 4-Amino-5-hydroxymethyl-2-methylpyrimidine + 5-(2-Hydroxyethyl)-4-methylthiazole + H+ (R02133, EC 3.5.99.2). Catalysed by thiaminase (transcriptional activator TenA): HPF30_0111.
- 4-Amino-5-aminomethyl-2-methylpyrimidine => 4-Amino-5-hydroxymethyl-2-methylpyrimidine. 4-Amino-5-aminomethyl-2-methylpyrimidine + H2O <=> 4-Amino-5-hydroxymethyl-2-methylpyrimidine + Ammonia (R09993, EC 3.5.99.2). Catalysed by thiaminase (transcriptional activator TenA): HPF30_0111.
- D-Glyceraldehyde 3-phosphate + Pyruvate => 1-Deoxy-D-xylulose 5-phosphate. Pyruvate + D-Glyceraldehyde 3-phosphate <=> 1-Deoxy-D-xylulose 5-phosphate + CO2 (R05636, EC 2.2.1.7). Catalysed by 1-deoxy-D-xylulose-5-phosphate synthase: dxs (HPF30_0944).
- [Enzyme]-cysteine + L-Cysteine => [Enzyme]-S-sulfanylcysteine. [Enzyme]-cysteine + L-Cysteine <=> [Enzyme]-S-sulfanylcysteine + L-Alanine (R07460, EC 2.8.1.7). Catalysed by cysteine desulfurase: nifS (HPF30_1074).

## Modules complete in this genome
- Thiamine salvage pathway, HMP/HET => TMP (M00899)
